# Sulfur relay system - Alteromonas macleodii Black Sea 11
KEGG pathway amk04122
Organism: Alteromonas macleodii Black Sea 11 (Prokaryotes > Bacteria > other Gammaproteobacteria > Alteromonas)
Genes are placed on KEGG's reference pathway by orthology. The organism may not use every step.
Class: Genetic Information Processing > Folding, sorting and degradation

Interactions and regulation (reference wiring, genes placed by orthology):
* AMBLS11_12920 [iscS] activates AMBLS11_09595 [TST].
* AMBLS11_12920 [iscS] activates AMBLS11_18820 [tusA].
* AMBLS11_18820 [tusA] activates AMBLS11_09765 [tusD].
* AMBLS11_09765 [tusD] activates AMBLS11_09770 [tusC] and AMBLS11_09780 [tusE].
* AMBLS11_09780 [tusE] activates mnmA by binding.
* AMBLS11_10675 [moaD] binds AMBLS11_10690 [moeB].
* AMBLS11_10675 [moaD] activates AMBLS11_10670 [MOCS2B].
* AMBLS11_12920 [iscS] activates AMBLS11_10690 [moeB].
* AMBLS11_00480 [thiS] activates AMBLS11_00485 [thiF].

Genes:
* AMBLS11_12920: cysteine desulfurase [K04487; EC 2.8.1.7]
* AMBLS11_09595: rhodanese-related sulfurtransferase [K01011; EC 2.8.1.1, 2.8.1.2]
* AMBLS11_18820: sulfur transfer protein SirA [K04085; EC 2.8.1.-]
* AMBLS11_09770: DsrE family protein [K07236]
* AMBLS11_09765: sulfur transfer complex subunit TusD [K07235; EC 2.8.1.-]
* AMBLS11_09780: sulfite reductase, gamma subunit-like protein [K11179; EC 2.8.1.-]
* mnmA (AMBLS11_08350): tRNA-specific 2-thiouridylase MnmA [K00566; EC 2.8.1.13]
* AMBLS11_10670: putative molybdenum cofactor biosynthesisprotein E [K03635; EC 2.8.1.12]
* moaA (AMBLS11_06415): molybdenum cofactor biosynthesis protein A [K03639; EC 4.1.99.22]
* AMBLS11_10675: molybdopterin converting factor subunit 1 [K03636]
* AMBLS11_10690: molybdopterin biosynthesis protein MoeB [K21029; EC 2.7.7.80]
* AMBLS11_10680: molybdenum cofactor biosynthesis protein C [K03637; EC 4.6.1.17]
* AMBLS11_10685: molybdenum cofactor biosynthesis protein B [K03638; EC 2.7.7.75]
* AMBLS11_00480: thiamine biosynthesis protein ThiS [K03154]
* AMBLS11_00485: Thiamine biosynthesis protein ThiF [K03148; EC 2.7.7.73]
